# Fatty acid metabolism - Kitasatospora sp. MMS16-BH015
KEGG pathway kit01212
Organism: Kitasatospora sp. MMS16-BH015 (Prokaryotes > Bacteria > Actinomycetota > Kitasatospora)
Projected from a reference pathway through KEGG orthologs, so not all of it need apply to this organism.
Only part of this genome's gene assignments is listed here.
Class: Pathway map

beta-Oxidation (module M00087, complete in this genome)
(1) Palmitoyl-CoA => trans-Hexadec-2-enoyl-CoA. Palmitoyl-CoA + FAD <=> trans-Hexadec-2-enoyl-CoA + FADH2 (R01279, EC 1.3.3.6, 1.3.8.7, 1.3.8.8). Catalysed by acyl-CoA oxidase: CFP65_0099, CFP65_6279; acyl-CoA dehydrogenase: CFP65_1473, CFP65_6121; long-chain-acyl-CoA dehydrogenase: CFP65_1527, CFP65_3351.
(2) trans-Hexadec-2-enoyl-CoA <=> (S)-3-Hydroxyhexadecanoyl-CoA. (S)-3-Hydroxyhexadecanoyl-CoA <=> trans-Hexadec-2-enoyl-CoA + H2O (R04738, EC 4.2.1.17). Catalysed by enoyl-CoA hydratase: CFP65_6081; 3-hydroxyacyl-CoA dehydrogenase / enoyl-CoA hydratase / 3-hydroxybutyryl-CoA epimerase: CFP65_1525.
(3) (S)-3-Hydroxyhexadecanoyl-CoA <=> 3-Oxopalmitoyl-CoA. (S)-3-Hydroxyhexadecanoyl-CoA + NAD+ <=> 3-Oxopalmitoyl-CoA + NADH + H+ (R04737, EC 1.1.1.35). Catalysed by 3-hydroxyacyl-CoA dehydrogenase / enoyl-CoA hydratase / 3-hydroxybutyryl-CoA epimerase: CFP65_1525.
(4) 3-Oxopalmitoyl-CoA <=> Tetradecanoyl-CoA + Acetyl-CoA. Tetradecanoyl-CoA + Acetyl-CoA <=> CoA + 3-Oxopalmitoyl-CoA (R03991, EC 2.3.1.16). Catalysed by acetyl-CoA acyltransferase: CFP65_5391.
(5) Tetradecanoyl-CoA => trans-Tetradec-2-enoyl-CoA. Tetradecanoyl-CoA + FAD <=> trans-Tetradec-2-enoyl-CoA + FADH2 (R03990, EC 1.3.3.6, 1.3.8.7, 1.3.8.8). Catalysed by acyl-CoA oxidase: CFP65_0099, CFP65_6279; acyl-CoA dehydrogenase: CFP65_1473, CFP65_6121; long-chain-acyl-CoA dehydrogenase: CFP65_1527, CFP65_3351.
(6) trans-Tetradec-2-enoyl-CoA <=> (S)-3-Hydroxytetradecanoyl-CoA. (S)-3-Hydroxytetradecanoyl-CoA <=> trans-Tetradec-2-enoyl-CoA + H2O (R04740, EC 4.2.1.17). Catalysed by enoyl-CoA hydratase: CFP65_6081; 3-hydroxyacyl-CoA dehydrogenase / enoyl-CoA hydratase / 3-hydroxybutyryl-CoA epimerase: CFP65_1525.
(7) (S)-3-Hydroxytetradecanoyl-CoA <=> 3-Oxotetradecanoyl-CoA. (S)-3-Hydroxytetradecanoyl-CoA + NAD+ <=> 3-Oxotetradecanoyl-CoA + NADH (R04739, EC 1.1.1.35). Catalysed by 3-hydroxyacyl-CoA dehydrogenase / enoyl-CoA hydratase / 3-hydroxybutyryl-CoA epimerase: CFP65_1525.
(8) 3-Oxotetradecanoyl-CoA <=> Lauroyl-CoA + Acetyl-CoA. Lauroyl-CoA + Acetyl-CoA <=> CoA + 3-Oxotetradecanoyl-CoA (R03858, EC 2.3.1.16). Catalysed by acetyl-CoA acyltransferase: CFP65_5391.
(9) Lauroyl-CoA => 2-trans-Dodecenoyl-CoA. Lauroyl-CoA + FAD <=> 2-trans-Dodecenoyl-CoA + FADH2 (R03857, EC 1.3.3.6, 1.3.8.7, 1.3.8.8). Catalysed by acyl-CoA oxidase: CFP65_0099, CFP65_6279; acyl-CoA dehydrogenase: CFP65_1473, CFP65_6121; long-chain-acyl-CoA dehydrogenase: CFP65_1527, CFP65_3351.
(10) 2-trans-Dodecenoyl-CoA <=> (S)-3-Hydroxydodecanoyl-CoA. (S)-3-Hydroxydodecanoyl-CoA <=> 2-trans-Dodecenoyl-CoA + H2O (R04170, EC 4.2.1.17). Catalysed by enoyl-CoA hydratase: CFP65_6081; 3-hydroxyacyl-CoA dehydrogenase / enoyl-CoA hydratase / 3-hydroxybutyryl-CoA epimerase: CFP65_1525.
(11) (S)-3-Hydroxydodecanoyl-CoA <=> 3-Oxododecanoyl-CoA. (S)-3-Hydroxydodecanoyl-CoA + NAD+ <=> 3-Oxododecanoyl-CoA + NADH + H+ (R04741, EC 1.1.1.35). Catalysed by 3-hydroxyacyl-CoA dehydrogenase / enoyl-CoA hydratase / 3-hydroxybutyryl-CoA epimerase: CFP65_1525.
(12) 3-Oxododecanoyl-CoA <=> Decanoyl-CoA + Acetyl-CoA. Decanoyl-CoA + Acetyl-CoA <=> CoA + 3-Oxododecanoyl-CoA (R04742, EC 2.3.1.16). Catalysed by acetyl-CoA acyltransferase: CFP65_5391.
(13) Decanoyl-CoA => trans-Dec-2-enoyl-CoA. Decanoyl-CoA + FAD <=> trans-Dec-2-enoyl-CoA + FADH2 (R04754, EC 1.3.3.6, 1.3.8.7, 1.3.8.8). Catalysed by acyl-CoA oxidase: CFP65_0099, CFP65_6279; acyl-CoA dehydrogenase: CFP65_1473, CFP65_6121; long-chain-acyl-CoA dehydrogenase: CFP65_1527, CFP65_3351.
(14) trans-Dec-2-enoyl-CoA <=> (S)-Hydroxydecanoyl-CoA. (S)-Hydroxydecanoyl-CoA <=> trans-Dec-2-enoyl-CoA + H2O (R04744, EC 4.2.1.17). Catalysed by enoyl-CoA hydratase: CFP65_6081; 3-hydroxyacyl-CoA dehydrogenase / enoyl-CoA hydratase / 3-hydroxybutyryl-CoA epimerase: CFP65_1525.
(15) (S)-Hydroxydecanoyl-CoA <=> 3-Oxodecanoyl-CoA. Reaction R04743.
(16) 3-Oxodecanoyl-CoA <=> Octanoyl-CoA + Acetyl-CoA. Octanoyl-CoA + Acetyl-CoA <=> CoA + 3-Oxodecanoyl-CoA (R03778, EC 2.3.1.16). Catalysed by acetyl-CoA acyltransferase: CFP65_5391.
(17) Octanoyl-CoA => trans-Oct-2-enoyl-CoA. Octanoyl-CoA + FAD <=> trans-Oct-2-enoyl-CoA + FADH2 (R03777, EC 1.3.3.6, 1.3.8.7, 1.3.8.8). Catalysed by acyl-CoA oxidase: CFP65_0099, CFP65_6279; acyl-CoA dehydrogenase: CFP65_1473, CFP65_6121; long-chain-acyl-CoA dehydrogenase: CFP65_1527, CFP65_3351.
(18) trans-Oct-2-enoyl-CoA <=> (S)-3-Hydroxyoctanoyl-CoA. (S)-3-Hydroxyoctanoyl-CoA <=> trans-Oct-2-enoyl-CoA + H2O (R04746, EC 4.2.1.17). Catalysed by enoyl-CoA hydratase: CFP65_6081; 3-hydroxyacyl-CoA dehydrogenase / enoyl-CoA hydratase / 3-hydroxybutyryl-CoA epimerase: CFP65_1525.
(19) (S)-3-Hydroxyoctanoyl-CoA <=> 3-Oxooctanoyl-CoA. (S)-3-Hydroxyoctanoyl-CoA + NAD+ <=> 3-Oxooctanoyl-CoA + NADH + H+ (R04745, EC 1.1.1.35). Catalysed by 3-hydroxyacyl-CoA dehydrogenase / enoyl-CoA hydratase / 3-hydroxybutyryl-CoA epimerase: CFP65_1525.
(20) 3-Oxooctanoyl-CoA <=> Hexanoyl-CoA + Acetyl-CoA. Hexanoyl-CoA + Acetyl-CoA <=> CoA + 3-Oxooctanoyl-CoA (R04747, EC 2.3.1.16). Catalysed by acetyl-CoA acyltransferase: CFP65_5391.
(21) Hexanoyl-CoA => trans-Hex-2-enoyl-CoA. Hexanoyl-CoA + FAD <=> trans-Hex-2-enoyl-CoA + FADH2 (R04751, EC 1.3.3.6, 1.3.8.7, 1.3.8.8). Catalysed by acyl-CoA oxidase: CFP65_0099, CFP65_6279; acyl-CoA dehydrogenase: CFP65_1473, CFP65_6121; long-chain-acyl-CoA dehydrogenase: CFP65_1527, CFP65_3351.
(22) trans-Hex-2-enoyl-CoA <=> (S)-Hydroxyhexanoyl-CoA. (S)-Hydroxyhexanoyl-CoA <=> trans-Hex-2-enoyl-CoA + H2O (R04749, EC 4.2.1.17). Catalysed by enoyl-CoA hydratase: CFP65_6081; 3-hydroxyacyl-CoA dehydrogenase / enoyl-CoA hydratase / 3-hydroxybutyryl-CoA epimerase: CFP65_1525.
(23) (S)-Hydroxyhexanoyl-CoA <=> 3-Oxohexanoyl-CoA. (S)-Hydroxyhexanoyl-CoA + NAD+ <=> 3-Oxohexanoyl-CoA + NADH + H+ (R04748, EC 1.1.1.35). Catalysed by 3-hydroxyacyl-CoA dehydrogenase / enoyl-CoA hydratase / 3-hydroxybutyryl-CoA epimerase: CFP65_1525.
(24) 3-Oxohexanoyl-CoA <=> Butanoyl-CoA + Acetyl-CoA. Acetyl-CoA + Butanoyl-CoA <=> CoA + 3-Oxohexanoyl-CoA (R01177, EC 2.3.1.16, 2.3.1.9). Catalysed by acetyl-CoA C-acetyltransferase: CFP65_1526, CFP65_4667, CFP65_4998; acetyl-CoA acyltransferase: CFP65_5391.
(25) Butanoyl-CoA <=> Crotonoyl-CoA. Butanoyl-CoA + FAD <=> FADH2 + Crotonoyl-CoA (R01175, EC 1.3.3.6, 1.3.8.7). Catalysed by acyl-CoA oxidase: CFP65_0099, CFP65_6279; acyl-CoA dehydrogenase: CFP65_1473, CFP65_6121.
(26) Crotonoyl-CoA <=> (S)-3-Hydroxybutanoyl-CoA. (S)-3-Hydroxybutanoyl-CoA <=> Crotonoyl-CoA + H2O (R03026, EC 4.2.1.17). Catalysed by enoyl-CoA hydratase: CFP65_6081; 3-hydroxyacyl-CoA dehydrogenase / enoyl-CoA hydratase / 3-hydroxybutyryl-CoA epimerase: CFP65_1525.
(27) (S)-3-Hydroxybutanoyl-CoA <=> Acetoacetyl-CoA. (S)-3-Hydroxybutanoyl-CoA + NAD+ <=> Acetoacetyl-CoA + NADH + H+ (R01975, EC 1.1.1.35). Catalysed by 3-hydroxyacyl-CoA dehydrogenase / enoyl-CoA hydratase / 3-hydroxybutyryl-CoA epimerase: CFP65_1525.
(28) Acetoacetyl-CoA <=> Acetyl-CoA. 2 Acetyl-CoA <=> CoA + Acetoacetyl-CoA (R00238, EC 2.3.1.16, 2.3.1.9). Catalysed by acetyl-CoA C-acetyltransferase: CFP65_1526, CFP65_4667, CFP65_4998; acetyl-CoA acyltransferase: CFP65_5391.

Fatty acid biosynthesis, initiation (module M00082, partly present)
(1) Acetyl-CoA => Malonyl-CoA. ATP + Acetyl-CoA + HCO3- <=> ADP + Orthophosphate + Malonyl-CoA (R00742, EC 6.4.1.2). Catalysed by acetyl-CoA/propionyl-CoA/long-chain acyl-CoA carboxylase, biotin carboxylase, biotin carboxyl carrier protein: CFP65_2785.
(2) Malonyl-CoA => Malonyl-[acyl-carrier protein]. Malonyl-CoA + Acyl-carrier protein <=> CoA + Malonyl-[acyl-carrier protein] (R01626, EC 2.3.1.39). Catalysed by [acyl-carrier-protein] S-malonyltransferase: CFP65_0100, CFP65_2234.
(3) From the substrate of step 1: Acetyl-CoA => Acetyl-[acyl-carrier protein]. Reaction R01624.
(4) Acetyl-[acyl-carrier protein] + Malonyl-[acyl-carrier protein] => Acetoacetyl-[acp]. Acetyl-[acyl-carrier protein] + Malonyl-[acyl-carrier protein] <=> Acetoacetyl-[acp] + CO2 + Acyl-carrier protein (R04355, EC 2.3.1.179). Catalysed by 3-oxoacyl-[acyl-carrier-protein] synthase II: CFP65_0094, CFP65_0281, CFP65_1135, CFP65_2237, CFP65_6046, CFP65_7562.
* Alternative to steps 3-4: Acetyl-CoA + Malonyl-[acyl-carrier protein] => Acetoacetyl-[acp]. Acetyl-CoA + Malonyl-[acyl-carrier protein] <=> Acetoacetyl-[acp] + CoA + CO2 (R10707, EC 2.3.1.180). Catalysed by 3-oxoacyl-[acyl-carrier-protein] synthase III: CFP65_0096, CFP65_0759, CFP65_2235, CFP65_3041, CFP65_4036, CFP65_4049, CFP65_5753.

Further reactions
* Acetoacetyl-[acp] => (3R)-3-Hydroxybutanoyl-[acyl-carrier protein]. (3R)-3-Hydroxybutanoyl-[acyl-carrier protein] + NADP+ <=> Acetoacetyl-[acp] + NADPH + H+ (R04533, EC 1.1.1.100). Catalysed by 3-oxoacyl-[acyl-carrier protein] reductase: CFP65_0288, CFP65_1153, CFP65_4152, CFP65_4158, CFP65_4185, CFP65_4201, CFP65_5614, CFP65_5632, CFP65_6258, CFP65_6437, CFP65_6592.
* Butyryl-[acp] + Malonyl-[acyl-carrier protein] => 3-Oxohexanoyl-[acp]. Butyryl-[acp] + Malonyl-[acyl-carrier protein] <=> 3-Oxohexanoyl-[acp] + CO2 + Acyl-carrier protein (R04952, EC 2.3.1.179). Catalysed by 3-oxoacyl-[acyl-carrier-protein] synthase II: CFP65_0094, CFP65_0281, CFP65_1135, CFP65_2237, CFP65_6046, CFP65_7562.
* 3-Oxohexanoyl-[acp] => (3R)-3-Hydroxyhexanoyl-[acyl-carrier protein]. (3R)-3-Hydroxyhexanoyl-[acyl-carrier protein] + NADP+ <=> 3-Oxohexanoyl-[acp] + NADPH + H+ (R04953, EC 1.1.1.100). Catalysed by 3-oxoacyl-[acyl-carrier protein] reductase: CFP65_0288, CFP65_1153, CFP65_4152, CFP65_4158, CFP65_4185, CFP65_4201, CFP65_5614, CFP65_5632, CFP65_6258, CFP65_6437, CFP65_6592.
* Hexanoyl-[acp] + Malonyl-[acyl-carrier protein] => 3-Oxooctanoyl-[acp]. Hexanoyl-[acp] + Malonyl-[acyl-carrier protein] <=> 3-Oxooctanoyl-[acp] + CO2 + Acyl-carrier protein (R04957, EC 2.3.1.179). Catalysed by 3-oxoacyl-[acyl-carrier-protein] synthase II: CFP65_0094, CFP65_0281, CFP65_1135, CFP65_2237, CFP65_6046, CFP65_7562.
* 3-Oxooctanoyl-[acp] => (3R)-3-Hydroxyoctanoyl-[acyl-carrier protein]. (3R)-3-Hydroxyoctanoyl-[acyl-carrier protein] + NADP+ <=> 3-Oxooctanoyl-[acp] + NADPH + H+ (R04536, EC 1.1.1.100). Catalysed by 3-oxoacyl-[acyl-carrier protein] reductase: CFP65_0288, CFP65_1153, CFP65_4152, CFP65_4158, CFP65_4185, CFP65_4201, CFP65_5614, CFP65_5632, CFP65_6258, CFP65_6437, CFP65_6592.
* Octanoyl-[acp] + Malonyl-[acyl-carrier protein] => 3-Oxodecanoyl-[acp]. Octanoyl-[acp] + Malonyl-[acyl-carrier protein] <=> 3-Oxodecanoyl-[acp] + CO2 + Acyl-carrier protein (R04960, EC 2.3.1.179). Catalysed by 3-oxoacyl-[acyl-carrier-protein] synthase II: CFP65_0094, CFP65_0281, CFP65_1135, CFP65_2237, CFP65_6046, CFP65_7562.
* 3-Oxodecanoyl-[acp] => (3R)-3-Hydroxydecanoyl-[acyl-carrier protein]. (3R)-3-Hydroxydecanoyl-[acyl-carrier protein] + NADP+ <=> 3-Oxodecanoyl-[acp] + NADPH (R04534, EC 1.1.1.100). Catalysed by 3-oxoacyl-[acyl-carrier protein] reductase: CFP65_0288, CFP65_1153, CFP65_4152, CFP65_4158, CFP65_4185, CFP65_4201, CFP65_5614, CFP65_5632, CFP65_6258, CFP65_6437, CFP65_6592.
* Decanoyl-[acp] + Malonyl-[acyl-carrier protein] => 3-Oxododecanoyl-[acp]. Decanoyl-[acp] + Malonyl-[acyl-carrier protein] <=> 3-Oxododecanoyl-[acp] + CO2 + Acyl-carrier protein (R04963, EC 2.3.1.179). Catalysed by 3-oxoacyl-[acyl-carrier-protein] synthase II: CFP65_0094, CFP65_0281, CFP65_1135, CFP65_2237, CFP65_6046, CFP65_7562.
* 3-Oxododecanoyl-[acp] => (3R)-3-Hydroxydodecanoyl-[acyl-carrier protein]. (3R)-3-Hydroxydodecanoyl-[acyl-carrier protein] + NADP+ <=> 3-Oxododecanoyl-[acp] + NADPH + H+ (R04964, EC 1.1.1.100). Catalysed by 3-oxoacyl-[acyl-carrier protein] reductase: CFP65_0288, CFP65_1153, CFP65_4152, CFP65_4158, CFP65_4185, CFP65_4201, CFP65_5614, CFP65_5632, CFP65_6258, CFP65_6437, CFP65_6592.
* Dodecanoyl-[acyl-carrier protein] + Malonyl-[acyl-carrier protein] => 3-Oxotetradecanoyl-[acp]. Dodecanoyl-[acyl-carrier protein] + Malonyl-[acyl-carrier protein] <=> 3-Oxotetradecanoyl-[acp] + CO2 + Acyl-carrier protein (R04726, EC 2.3.1.179). Catalysed by 3-oxoacyl-[acyl-carrier-protein] synthase II: CFP65_0094, CFP65_0281, CFP65_1135, CFP65_2237, CFP65_6046, CFP65_7562.
* 3-Oxotetradecanoyl-[acp] => (3R)-3-Hydroxytetradecanoyl-[acyl-carrier protein]. (3R)-3-Hydroxytetradecanoyl-[acyl-carrier protein] + NADP+ <=> 3-Oxotetradecanoyl-[acp] + NADPH + H+ (R04566, EC 1.1.1.100). Catalysed by 3-oxoacyl-[acyl-carrier protein] reductase: CFP65_0288, CFP65_1153, CFP65_4152, CFP65_4158, CFP65_4185, CFP65_4201, CFP65_5614, CFP65_5632, CFP65_6258, CFP65_6437, CFP65_6592.
* Tetradecanoyl-[acp] + Malonyl-[acyl-carrier protein] => 3-Oxohexadecanoyl-[acp]. Tetradecanoyl-[acp] + Malonyl-[acyl-carrier protein] <=> 3-Oxohexadecanoyl-[acp] + CO2 + Acyl-carrier protein (R04968, EC 2.3.1.179). Catalysed by 3-oxoacyl-[acyl-carrier-protein] synthase II: CFP65_0094, CFP65_0281, CFP65_1135, CFP65_2237, CFP65_6046, CFP65_7562.
* 3-Oxohexadecanoyl-[acp] => (3R)-3-Hydroxypalmitoyl-[acyl-carrier protein]. (3R)-3-Hydroxypalmitoyl-[acyl-carrier protein] + NADP+ <=> 3-Oxohexadecanoyl-[acp] + NADPH + H+ (R04543, EC 1.1.1.100). Catalysed by 3-oxoacyl-[acyl-carrier protein] reductase: CFP65_0288, CFP65_1153, CFP65_4152, CFP65_4158, CFP65_4185, CFP65_4201, CFP65_5614, CFP65_5632, CFP65_6258, CFP65_6437, CFP65_6592.
* (6Z,9Z,12Z,15Z,18Z,21Z)-Tetracosahexaenoyl-CoA => (2E,6Z,9Z,12Z,15Z,18Z,21Z)-Tetracosaheptaenoyl-CoA. (6Z,9Z,12Z,15Z,18Z,21Z)-Tetracosahexaenoyl-CoA + Oxygen <=> (2E,6Z,9Z,12Z,15Z,18Z,21Z)-Tetracosaheptaenoyl-CoA + Hydrogen peroxide (R07934, EC 1.3.3.6). Catalysed by acyl-CoA oxidase: CFP65_0099, CFP65_6279.
* (6Z,9Z,12Z,15Z,18Z)-Tetracosapentaenoyl-CoA => (2E,6Z,9Z,12Z,15Z,18Z)-Tetracosahexaenoyl-CoA. (6Z,9Z,12Z,15Z,18Z)-Tetracosapentaenoyl-CoA + Oxygen <=> (2E,6Z,9Z,12Z,15Z,18Z)-Tetracosahexaenoyl-CoA + Hydrogen peroxide (R07950, EC 1.3.3.6). Catalysed by acyl-CoA oxidase: CFP65_0099, CFP65_6279.
* Hexadecanoic acid => Palmitoyl-CoA. ATP + Hexadecanoic acid + CoA <=> AMP + Palmitoyl-CoA + Diphosphate (R01280, EC 6.2.1.3). Catalysed by long-chain-fatty-acid---CoA ligase: CFP65_0283, CFP65_1922, CFP65_2330, CFP65_3087, CFP65_6268.
* Hexadecanoyl-[acp] => 3-Oxostearoyl-[acp]. Hexadecanoyl-[acp] + Malonyl-[acyl-carrier protein] <=> 3-Oxostearoyl-[acp] + Acyl-carrier protein + CO2 (R07762, EC 2.3.1.179). Catalysed by 3-oxoacyl-[acyl-carrier-protein] synthase II: CFP65_0094, CFP65_0281, CFP65_1135, CFP65_2237, CFP65_6046, CFP65_7562.
* 3-Oxostearoyl-[acp] => (3R)-3-Hydroxyoctadecanoyl-[acyl-carrier protein]. 3-Oxostearoyl-[acp] + NADPH + H+ <=> (3R)-3-Hydroxyoctadecanoyl-[acyl-carrier protein] + NADP+ (R07763, EC 1.1.1.100). Catalysed by 3-oxoacyl-[acyl-carrier protein] reductase: CFP65_0288, CFP65_1153, CFP65_4152, CFP65_4158, CFP65_4185, CFP65_4201, CFP65_5614, CFP65_5632, CFP65_6258, CFP65_6437, CFP65_6592.
* Links Octadecanoyl-[acyl-carrier protein] and Oleoyl-[acyl-carrier protein]. Octadecanoyl-[acyl-carrier protein] + 2 Reduced ferredoxin + Oxygen + 2 H+ <=> Oleoyl-[acyl-carrier protein] + 2 Oxidized ferredoxin + 2 H2O (R03370, EC 1.14.19.2). Catalysed by acyl-[acyl-carrier protein] desaturase: CFP65_0287, CFP65_5300.
* Links Stearoyl-CoA and Oleoyl-CoA. Stearoyl-CoA + 2 Ferrocytochrome b5 + Oxygen + 2 H+ <=> Oleoyl-CoA + 2 Ferricytochrome b5 + 2 H2O (R02222, EC 1.14.19.1). Catalysed by stearoyl-CoA desaturase (Delta-9 desaturase): CFP65_0412, CFP65_4623.
* Links Stearoyl-CoA and Oleoyl-CoA. Stearoyl-CoA + NADPH + H+ + Oxygen <=> Oleoyl-CoA + NADP+ + 2 H2O (R12048, EC 1.14.19.-). Catalysed by NADPH-dependent stearoyl-CoA 9-desaturase: CFP65_7135.

Modules complete in this genome
* beta-Oxidation, acyl-CoA synthesis (M00086)
* beta-Oxidation (M00087)
